Path2Models BMID000000141919: Starch and sucrose metabolism
Organism: Ralstonia pickettii (strain 12J)
21 reactions and 28 genes.
The model assigns no subsystems; reactions are grouped by the KEGG pathway of their KEGG reaction, so a group may be only a fragment of its pathway. Arrows are two-way because the pipeline did not curate directions.

1. alpha-D-Glucose 6-phosphate ketol-isomerase (MNXR35757_i), EC 5.3.1.9
   beta-D-fructofuranose 6-phosphate(2-) <-> alpha-D-glucose 6-phosphate(2-)  (intracellular)
   Genes: Rpic_1861 or MetaCyc_GH94_1880_MONOMER

2. alpha-D-Glucose 1-phosphate 1,6-phosphomutase (MNXR34277_i), EC 5.4.2.10, 5.4.2.2, 5.4.2.5, 5.4.2.6, 5.4.2.8
   alpha-D-glucose 6-phosphate(2-) <-> alpha-D-glucose 1-phosphate(2-)  (intracellular)
   Genes: Rpic_0641 or MetaCyc_GH94_642_MONOMER

3. UTP:alpha-D-glucose-1-phosphate uridylyltransferase (MNXR37123_i), EC 2.7.7.9
   H(+) + diphosphate(3-) + UDP-D-glucose(2-) <-> H(+) + UTP (3-) + alpha-D-glucose 1-phosphate(2-)  (intracellular)
   Genes: Rpic_2442 or Rpic_3786 or MetaCyc_GH94_3844_MONOMER or MetaCyc_GH94_2479_MONOMER

4. CTP:alpha-D-glucose-1-phosphate cytidylyltransferase (MNXR33817_i), EC 2.7.7.33
   H(+) + diphosphate(3-) + CDP-D-glucose(2-) <-> H(+) + CTP(3-) + alpha-D-glucose 1-phosphate(2-)  (intracellular)
   Genes: Rpic_4734 or MetaCyc_GH94_4797_MONOMER

5. ATP:alpha-D-glucose 6-phosphotransferase (MNXR14890_i), EC 2.7.1.1, 2.7.1.2
   H(+) + alpha-D-glucose 6-phosphate(2-) + ADP <-> ATP + alpha-D-glucose  (intracellular)
   Genes: Rpic_4865

6. sucrose alpha-glucohydrolase (MNXR11052_i), EC 3.2.1.20, 3.2.1.21, 3.2.1.22, 3.2.1.26, 3.2.1.48
   sucrose + H2O <-> beta-D-fructofuranose + alpha-D-glucose  (intracellular)
   Genes: Rpic_0948

7. maltose glucohydrolase (MNXR14508_i), EC 3.2.1.20
   maltose + H2O <-> 2 alpha-D-glucose  (intracellular)
   Genes: Rpic_0948 or Rpic_3934

8. alpha-D-Glucose 6-phosphate phosphohydrolase (MNXR14892_i), EC 3.1.3.9
   H2O + alpha-D-glucose 6-phosphate(2-) <-> phosphate + alpha-D-glucose  (intracellular)
   Genes: Rpic_4865

9. ATP:D-fructose 6-phosphotransferase (MNXR35952_i), EC 2.7.1.1, 2.7.1.4
   H(+) + ADP + beta-D-fructofuranose 6-phosphate(2-) <-> beta-D-fructofuranose + ATP  (intracellular)
   Genes: Rpic_4132

10. UDPglucose:D-glucose-6-phosphate 1-alpha-D-glucosyltransferase (MNXR59394_i), EC 2.4.1.15
   H(+) + UDP + alpha,alpha-trehalose 6-phosphate(2-) <-> alpha-D-glucose 6-phosphate(2-) + UDP-D-glucose(2-)  (intracellular)
   Genes: Rpic_4230 or MetaCyc_GH94_4288_MONOMER

11. UDP-glucose:NAD+ 6-oxidoreductase (MNXR24865_i), EC 1.1.1.22
   H2O + UDP-D-glucose(2-) + 2 NAD(+) <-> 3 H(+) + 2 NADH(2-) + UDP-alpha-D-glucuronate(3-)  (intracellular)
   Genes: Rpic_0783 or MetaCyc_GH94_788_MONOMER

12. Trehalose-6-phosphate phosphohydrolase (MNXR5121_i), EC 3.1.3.12
   H2O + alpha,alpha-trehalose 6-phosphate(2-) <-> alpha,alpha-trehalose + phosphate  (intracellular)
   Genes: Rpic_4231 or MetaCyc_GH94_4289_MONOMER

13. Maltose alpha-D-glucosylmutase (MNXR3648_i), EC 5.4.99.16, 5.4.99.6
   alpha,alpha-trehalose <-> maltose  (intracellular)
   Genes: Rpic_3938

14. 1,4-alpha-D-Glucan:1,4-alpha-D-glucan 4-alpha-D-glycosyltransferase (MNXR59801_i), EC 2.4.1.25
   maltose <-> D-glucopyranose + linear maltodextrin  (intracellular)
   Genes: Rpic_3934 or Rpic_0948

15. 1,4-alpha-D-Glucan:1,4-alpha-D-glucan 6-alpha-D-(1,4-alpha-D-glucano)-transferase (MNXR59322_i), EC 2.4.1.18
   linear maltodextrin <-> starch  (intracellular)
   Genes: Rpic_3937

16. 1,4-alpha-D-Glucan glucanohydrolase (MNXR14946_i), EC 3.2.1.1
   starch <-> starch + H2O  (intracellular)
   Genes: Rpic_3938

17. R09995 (MNXR61295_i)
   alpha,alpha-trehalose <-> starch  (intracellular)
   Genes: Rpic_3933 or Rpic_3935 or Rpic_3936

18. ADP-glucose:1,4-alpha-D-glucan 4-alpha-D-glucosyltransferase (MNXR59368_i), EC 2.4.1.21
   linear maltodextrin + ADP <-> ADP-D-glucose + linear maltodextrin  (intracellular)
   Genes: Rpic_3940

19. alpha-maltose 1-phosphate:(1->4)-alpha-D-glucan 4-alpha-D-maltosyltransferase (MNXR61294_i), EC 2.4.99.16
   linear maltodextrin + phosphate <-> alpha-maltose 1-phosphate + linear maltodextrin  (intracellular)
   Genes: Rpic_3939

20. ADP-glucose: D-glucose 1-alpha-D-glucosyltransferase (MNXR8749_i), EC 2.4.1.245
   H(+) + alpha,alpha-trehalose + ADP <-> D-glucopyranose + ADP-D-glucose  (intracellular)
   Genes: MetaCyc_GH94_3996_MONOMER

21. beta-D-Glucose 1-phosphate 1,6-phosphomutase (MNXR6562_i), EC 5.4.2.6
   beta-D-glucose 1-phosphate(2-) <-> beta-D-glucose 6-phosphate(2-)  (intracellular)

Genes: Rpic_1861, MetaCyc_GH94_1880_MONOMER, Rpic_0641, MetaCyc_GH94_642_MONOMER, Rpic_4865, Rpic_2442, Rpic_3786, MetaCyc_GH94_3844_MONOMER, MetaCyc_GH94_2479_MONOMER, Rpic_0783, MetaCyc_GH94_788_MONOMER, Rpic_4132, Rpic_0948, Rpic_4734, MetaCyc_GH94_4797_MONOMER, Rpic_4230, MetaCyc_GH94_4288_MONOMER, Rpic_3937, Rpic_4231, MetaCyc_GH94_4289_MONOMER, Rpic_3938, Rpic_3934, Rpic_3940, Rpic_3939, Rpic_3933, Rpic_3935, Rpic_3936, MetaCyc_GH94_3996_MONOMER